Pathway: Porphyrin metabolism - Xanthomonas citri subsp. citri UI6
KEGG pathway xcj00860
Organism: Xanthomonas citri subsp. citri UI6 (Prokaryotes > Bacteria > other Gammaproteobacteria > Xanthomonas)
Genes are placed on KEGG's reference pathway by orthology. The organism may not use every step.
Class: Metabolism > Metabolism of cofactors and vitamins

Heme biosynthesis, plants and bacteria, glutamate => heme (module M00121, complete in this genome):
Step 1: L-Glutamate => L-Glutamyl-tRNA(Glu). tRNA(Glu) + L-Glutamate + ATP <=> L-Glutamyl-tRNA(Glu) + Diphosphate + AMP (R05578, EC 6.1.1.17). Catalysed by glutamyl-tRNA synthetase: J158_03017.
Step 2: L-Glutamyl-tRNA(Glu) => (S)-4-Amino-5-oxopentanoate. L-Glutamyl-tRNA(Glu) + NADPH + H+ <=> (S)-4-Amino-5-oxopentanoate + tRNA(Glu) + NADP+ (R04109, EC 1.2.1.70). Catalysed by glutamyl-tRNA reductase: J158_01068.
Step 3: (S)-4-Amino-5-oxopentanoate => 5-Aminolevulinate. 5-Aminolevulinate <=> (S)-4-Amino-5-oxopentanoate (R02272, EC 5.4.3.8). Catalysed by glutamate-1-semialdehyde 2,1-aminomutase: J158_03582, J158_04376.
Step 4: 5-Aminolevulinate => Porphobilinogen. 2 5-Aminolevulinate <=> Porphobilinogen + 2 H2O (R00036, EC 4.2.1.24). Catalysed by porphobilinogen synthase: J158_04171.
Step 5: Porphobilinogen => Hydroxymethylbilane. 4 Porphobilinogen + H2O <=> Hydroxymethylbilane + 4 Ammonia (R00084, EC 2.5.1.61). Catalysed by hydroxymethylbilane synthase: J158_00741.
Step 6: Hydroxymethylbilane => Uroporphyrinogen III. Hydroxymethylbilane <=> Uroporphyrinogen III + H2O (R03165, EC 4.2.1.75). Catalysed by uroporphyrinogen-III synthase: J158_00331.
Step 7: Uroporphyrinogen III => Coproporphyrinogen III. Uroporphyrinogen III <=> Coproporphyrinogen III + 4 CO2 (R03197, EC 4.1.1.37). Catalysed by uroporphyrinogen decarboxylase: J158_03178.
Step 8: Coproporphyrinogen III => Protoporphyrinogen IX. Coproporphyrinogen III + Oxygen <=> Protoporphyrinogen IX + 2 CO2 + 2 H2O (R03220, EC 1.3.3.3). Catalysed by coproporphyrinogen III oxidase: J158_04241.
Step 9: Protoporphyrinogen IX => Protoporphyrin. Protoporphyrinogen IX + 3 Acceptor <=> Protoporphyrin + 3 Reduced acceptor (R12605, EC 1.3.99.-). Catalysed by protoporphyrinogen IX oxidase: J158_01544.
Step 10: Protoporphyrin => Heme. Protoporphyrin + Fe2+ <=> Heme + 2 H+ (R00310, EC 4.98.1.1). Catalysed by protoporphyrin/coproporphyrin ferrochelatase: J158_04356.

Cobalamin biosynthesis, cobyrinate a,c-diamide => cobalamin (module M00122, complete in this genome):
Step 1: Cob(II)yrinate a,c diamide => Adenosyl cobyrinate a,c diamide. 2 ATP + 2 Cob(II)yrinate a,c diamide + [Reduced NADPH---hemoprotein reductase] <=> 2 Triphosphate + 2 Adenosyl cobyrinate a,c diamide + [Oxidized NADPH---hemoprotein reductase] (R12184, EC 2.5.1.17). Catalysed by cob(I)alamin adenosyltransferase: J158_00994; cob(I)alamin adenosyltransferase: J158_03353.
Step 2: Adenosyl cobyrinate a,c diamide => Adenosyl cobyrinate hexaamide. Adenosyl cobyrinate a,c diamide + 4 L-Glutamine + 4 ATP + 4 H2O <=> Adenosyl cobyrinate hexaamide + 4 L-Glutamate + 4 Orthophosphate + 4 ADP (R05225, EC 6.3.5.10). Catalysed by adenosylcobyric acid synthase: J158_03349.
Step 3: Adenosyl cobyrinate hexaamide => Adenosyl cobinamide. ATP + Adenosyl cobyrinate hexaamide + (R)-1-Aminopropan-2-ol <=> ADP + Orthophosphate + Adenosyl cobinamide (R07302, EC 6.3.1.10). Catalysed by cobalamin biosynthesis protein CobC: J158_03350; adenosylcobinamide-phosphate synthase: J158_03352.
Step 4: Adenosyl cobinamide => Adenosyl cobinamide phosphate. Adenosyl cobinamide + ATP <=> Adenosyl cobinamide phosphate + ADP (R05221, EC 2.7.1.156). Catalysed by adenosylcobinamide kinase / adenosylcobinamide-phosphate guanylyltransferase: J158_03348. Alternatively: Adenosyl cobinamide + GTP <=> Adenosyl cobinamide phosphate + GDP (R06558, EC 2.7.1.156). Catalysed by adenosylcobinamide kinase / adenosylcobinamide-phosphate guanylyltransferase: J158_03348.
- Alternative to steps 3-4: Adenosyl cobyrinate hexaamide => Adenosyl cobinamide phosphate. Adenosyl cobyrinate hexaamide + D-1-Aminopropan-2-ol O-phosphate + ATP <=> Adenosyl cobinamide phosphate + ADP + Orthophosphate (R06529, EC 6.3.1.10). Catalysed by cobalamin biosynthesis protein CobC: J158_03350; adenosylcobinamide-phosphate synthase: J158_03352.
Step 5: Adenosyl cobinamide phosphate => Adenosine-GDP-cobinamide. Adenosyl cobinamide phosphate + GTP <=> Adenosine-GDP-cobinamide + Diphosphate (R05222, EC 2.7.7.62). Catalysed by adenosylcobinamide kinase / adenosylcobinamide-phosphate guanylyltransferase: J158_03348.
Step 6: New starting compound: Dimethylbenzimidazole => N1-(5-Phospho-alpha-D-ribosyl)-5,6-dimethylbenzimidazole. Nicotinate D-ribonucleotide + Dimethylbenzimidazole <=> Nicotinate + N1-(5-Phospho-alpha-D-ribosyl)-5,6-dimethylbenzimidazole + H+ (R04148, EC 2.4.2.21). Catalysed by nicotinate-nucleotide--dimethylbenzimidazole phosphoribosyltransferase: J158_03347.
Step 7: N1-(5-Phospho-alpha-D-ribosyl)-5,6-dimethylbenzimidazole => alpha-Ribazole. N1-(5-Phospho-alpha-D-ribosyl)-5,6-dimethylbenzimidazole + H2O <=> alpha-Ribazole + Orthophosphate (R04594, EC 3.1.3.73). Catalysed by alpha-ribazole phosphatase: J158_03346.
Step 8: Adenosine-GDP-cobinamide + alpha-Ribazole => Cobamide coenzyme. Cobamide coenzyme + GMP <=> Adenosine-GDP-cobinamide + alpha-Ribazole (R05223, EC 2.7.8.26). Catalysed by adenosylcobinamide-GDP ribazoletransferase: J158_03345.

Siroheme biosynthesis, glutamyl-tRNA => siroheme (module M00846, complete in this genome):
Step 1: L-Glutamyl-tRNA(Glu) => (S)-4-Amino-5-oxopentanoate. Reaction R04109 (J158_01068), as in step 2 of module M00121.
Step 2: (S)-4-Amino-5-oxopentanoate => 5-Aminolevulinate. Reaction R02272 (J158_03582, J158_04376), as in step 3 of module M00121.
Step 3: 5-Aminolevulinate => Porphobilinogen. Reaction R00036 (J158_04171), as in step 4 of module M00121.
Step 4: Porphobilinogen => Hydroxymethylbilane. Reaction R00084 (J158_00741), as in step 5 of module M00121.
Step 5: Hydroxymethylbilane => Uroporphyrinogen III. Reaction R03165 (J158_00331), as in step 6 of module M00121.
Step 6: Uroporphyrinogen III => Precorrin 2. 2 S-Adenosyl-L-methionine + Uroporphyrinogen III <=> 2 S-Adenosyl-L-homocysteine + Precorrin 2 (R03194, EC 2.1.1.107). Catalysed by uroporphyrin-III C-methyltransferase / precorrin-2 dehydrogenase / sirohydrochlorin ferrochelatase: J158_03503; uroporphyrin-III C-methyltransferase: J158_02305; uroporphyrin-III C-methyltransferase: J158_00330.
Step 7: Precorrin 2 => Sirohydrochlorin. Precorrin 2 + NAD+ <=> Sirohydrochlorin + NADH + H+ (R03947, EC 1.3.1.76). Catalysed by uroporphyrin-III C-methyltransferase / precorrin-2 dehydrogenase / sirohydrochlorin ferrochelatase: J158_03503; precorrin-2 dehydrogenase: J158_02307.
Step 8: Sirohydrochlorin => Siroheme. Siroheme + 2 H+ <=> Fe2+ + Sirohydrochlorin (R02864, EC 4.99.1.4). Catalysed by uroporphyrin-III C-methyltransferase / precorrin-2 dehydrogenase / sirohydrochlorin ferrochelatase: J158_03503.

Further reactions:
- Coproporphyrin III => Fe-coproporphyrin III. Fe-coproporphyrin III + 2 H+ <=> Coproporphyrin III + Fe2+ (R11329, EC 4.99.1.9). Catalysed by protoporphyrin/coproporphyrin ferrochelatase: J158_04356.
- Cob(I)yrinate a,c diamide => Adenosyl cobyrinate a,c diamide. Cob(I)yrinate a,c diamide + ATP <=> Adenosyl cobyrinate a,c diamide + Triphosphate (R05220, EC 2.5.1.17). Catalysed by cob(I)alamin adenosyltransferase: J158_00994; cob(I)alamin adenosyltransferase: J158_03353.
- Uroporphyrinogen I => Coproporphyrinogen I. Uroporphyrinogen I <=> Coproporphyrinogen I + 4 CO2 (R04972, EC 4.1.1.37). Catalysed by uroporphyrinogen decarboxylase: J158_03178.
- Fe2+ => Fe3+. Oxygen + 4 Fe2+ + 4 H+ <=> 4 Fe3+ + 2 H2O (R00078, EC 1.16.3.1). Catalysed by bacterioferritin: J158_00612, J158_01280, J158_01581.
- Heme => Heme O. Heme + H2O + trans,trans-Farnesyl diphosphate <=> Heme O + Diphosphate (R07411, EC 2.5.1.141). Catalysed by heme o synthase: J158_04033.
- Heme O => Heme A. Heme O + H2O + 2 Acceptor <=> Heme A + 2 Reduced acceptor (R07412, EC 1.17.99.9). Catalysed by heme a synthase: J158_04034.
- Cob(I)alamin => Cobamide coenzyme. ATP + Cob(I)alamin <=> Triphosphate + Cobamide coenzyme (R01492, EC 2.5.1.17). Catalysed by cob(I)alamin adenosyltransferase: J158_00994; cob(I)alamin adenosyltransferase: J158_03353.
- Cobinamide => Adenosyl cobinamide. ATP + Cobinamide <=> Triphosphate + Adenosyl cobinamide (R07268, EC 2.5.1.17). Catalysed by cob(I)alamin adenosyltransferase: J158_00994; cob(I)alamin adenosyltransferase: J158_03353.

Modules complete in this genome:
- Heme biosynthesis, plants and bacteria, glutamate => heme (M00121)
- Cobalamin biosynthesis, cobyrinate a,c-diamide => cobalamin (M00122)
- Siroheme biosynthesis, glutamyl-tRNA => siroheme (M00846)
